Glyoxylate and dicarboxylate metabolism in Mediterraneibacter gnavus ATCC 29149
Subsystem of Ruminococcus (TobyL98/RP2_gutFBA), a genome-scale metabolic model of Mediterraneibacter gnavus ATCC 29149. It holds 6 reactions and 9 genes.

- H2O + NAD+ + glyoxylate => 2 H+ + NADH + oxalate(2-) in the cytosol. glyoxylate oxidase, encoded by 411470.6.peg.1312 or 411470.6.peg.3340.
- H+ + NADH + (S)-lactaldehyde <=> (S)-propane-1,2-diol + NAD+ in the cytosol. lacaldehyde reductase (S-propane-1,2-diol forming) (EC 1.1.1.77), encoded by 411470.6.peg.2132.
- H2O + 2-phosphonatoglycolate(3-) => phosphate + glycolate in the cytosol. Phosphoglycolate phosphatase (EC 3.1.3.18), encoded by 411470.6.peg.1463 and 411470.6.peg.1701 and 411470.6.peg.2611.
- L-tartrate => H2O + Oxaloacetate in the cytosol. L(+)-tartrate dehydratase (EC 4.2.1.32), encoded by 411470.6.peg.737 and 411470.6.peg.738.
- H+ + NADH + 2-Hydroxy-3-oxopropanoate <=> NAD+ + D-glycerate in the cytosol. tartronate semialdehyde reductase (EC 1.1.1, 1.1.1.60), encoded by 411470.6.peg.1506.
- H+ + NADPH + 2-Hydroxy-3-oxopropanoate => NADP+ + D-glycerate in the cytosol. tartronate semialdehyde reductase, NADP, encoded by 411470.6.peg.1506.